bin88.mdl (vicru93/Community-scale-metabolic-modelling-in-AD): Valine, leucine and isoleucine biosynthesis
Organism: an organism or community that the file does not name
5 reactions and 4 genes.
The model file names no subsystems; reactions are grouped by the subsystem or pathway that their identifiers have in BiGG, VMH, KEGG or MetaCyc, so a group may be only a fragment of its pathway.

1. 3-Isopropylmalate hydro-lyase (rxn02811_c0), EC 4.2.1.33
   3-Isopropylmalate <-> H2O + 2-Isopropylmaleate  (cytosol)
   Genes: bin88.fa_assembly.RAST.CDS.2485_mRNA and bin88.fa_assembly.RAST.CDS.2486_mRNA and bin88.fa_assembly.RAST.CDS.2486 and bin88.fa_assembly.RAST.CDS.2485

2. 2-Isopropylmalate hydro-lyase (rxn02789_c0), EC 4.2.1.33
   2-Isopropylmalate <-> H2O + 2-Isopropylmaleate  (cytosol)
   Genes: (bin88.fa_assembly.RAST.CDS.2486_mRNA and bin88.fa_assembly.RAST.CDS.2486) or (bin88.fa_assembly.RAST.CDS.2485_mRNA and bin88.fa_assembly.RAST.CDS.2485)

3. acetyl-CoA:3-methyl-2-oxobutanoate C-acetyltransferase (thioester-hydrolysing, carboxymethyl-forming) (rxn00902_c0), EC 2.3.3.13, 4.1.3.12
   H2O + Acetyl-CoA + 3-Methyl-2-oxobutanoate -> CoA + H+ + 2-Isopropylmalate  (cytosol)

4. 3-Isopropylmalate:NAD+ oxidoreductase (rxn03062_c0), EC 1.1.1.85
   NAD + 3-Isopropylmalate -> NADH + H+ + 2-isopropyl-3-oxosuccinate  (cytosol)

5. 2-Oxo-4-methyl-3-carboxypentanoate decarboxylation (rxn01208_c0)
   H+ + 2-isopropyl-3-oxosuccinate -> CO2 + 4MOP  (cytosol)